De Novo Triacylglycerol Biosynthesis TG(14:1(9Z)/18:0/22:6(4Z,7Z,10Z,13Z,16Z,19Z)) (SMP0088477, PW089496)

Organism: Rattus norvegicus
Category: Metabolic

Steps:
1. NADH + Dihydroxyacetone phosphate + Hydrogen Ion => NAD + Glycerol 3-phosphate; catalyst: Glycerol-3-phosphate dehydrogenase [NAD(+)], cytoplasmic (Gpd1l)
2. Myristoleoyl-CoA + Glycerol 3-phosphate => Coenzyme A + LPA(14:1(9Z)/0:0); catalyst: Glycerol-3-phosphate acyltransferase 2, mitochondrial (Gpat2)
3. Transport: LPA(14:1(9Z)/0:0) [Mitochondrial Outer Membrane] => LPA(14:1(9Z)/0:0) [Endoplasmic Reticulum Membrane]
4. Stearoyl-CoA + LPA(14:1(9Z)/0:0) => Coenzyme A + PA(14:1(9Z)/18:0); catalyst: 1-acylglycerol-3-phosphate O-acyltransferase 1
5. Water + PA(14:1(9Z)/18:0) => DG(14:1(9Z)/18:0/0:0) + Phosphate; catalyst: Lipin 2
6. Docosahexaenoyl-CoA + DG(14:1(9Z)/18:0/0:0) => Coenzyme A + TG(14:1(9Z)/18:0/22:6(4Z,7Z,10Z,13Z,16Z,19Z)); catalyst: Diacylglycerol O-acyltransferase (Dgat1)

Linked pathways:
Glycolysis via Dihydroxyacetone phosphate

Proteins:
Glycerol-3-phosphate dehydrogenase [NAD(+)] (Gpd1l, D3ZAP9); Glycerol-3-phosphate acyltransferase 2, mitochondrial (Gpat2, D3ZI76); 1-acylglycerol-3-phosphate O-acyltransferase 1; Lipin 2; Diacylglycerol O-acyltransferase 1 (Dgat1, Q9ERM3)

Metabolites:
Coenzyme A; DG(14:1(9Z)/18:0/0:0); Dihydroxyacetone phosphate; Docosahexaenoyl-CoA; Glycerol 3-phosphate; Hydrogen Ion; LPA(14:1(9Z)/0:0); Myristoleoyl-CoA; NAD; NADH; PA(14:1(9Z)/18:0); Phosphate; Stearoyl-CoA; TG(14:1(9Z)/18:0/22:6(4Z,7Z,10Z,13Z,16Z,19Z)); Water

Description:
A triglyceride (TG, triacylglycerol, TAG, or triacylglyceride) is an ester derived from glycerol and three fatty acids. Triglycerides are the main constituents of body fat in humans and other animals, as well as vegetable fat. They are also present in the blood to enable the bidirectional transference of adipose fat and blood glucose from the liver, and are a major component of human skin oils (Wikipedia). De novo biosynthesis of triglycerides is also known as the phosphatidic acid pathway, and it is mainly associated with the liver and adipose tissue. All membrane-localized enzymes are coloured dark green in the image. First, dihydroxyacetone phosphate (or glycerone phosphate) from glycolysis is used by the cytosolic enzyme glycerol-3-phosphate dehydrogenase [NAD(+)] to synthesize sn-glycerol 3-phosphate. Second, the mitochondrial outer membrane enzyme glycerol-3-phosphate acyltransferase esterifies an acyl-group to the sn-1 position of sn-glycerol 3-phosphate to form 1-acyl-sn-glycerol 3-phosphate (lysophosphatidic acid or LPA). The next three steps are localized to the endoplasmic reticulum membrane. The enzyme 1-acyl-sn-glycerol-3-phosphate acyltransferase converts LPA into phosphatidic acid (1,2-diacyl-sn-glycerol 3-phosphate) by esterifying an acyl-group to the sn-2 position of the glycerol backbone. Next, magnesium-dependent phosphatidate phosphatase catalyzes the conversion of phosphatidic acid into diacylglycerol. Last, the enzyme diacylglycerol O-acyltransferase synthesizes triacylglycerol from diacylglycerol and a fatty acyl-CoA.